One subsystem of AGORA2 Escherichia coli KTE210, a genome-scale metabolic model of Escherichia coli KTE210, version 2.01: 18 reactions and 10 genes.

reaction | equation | compartment | EC | gene rule | PMID
Hydrolysis of L-alanyl-L-aspartate | L-alanyl-L-aspartate + H2O <-> L-alanine + L-aspartate | cytosol | 3.4.11.23 | (WP_001018194.1 or A15U_RS19320) or A15U_RS20655 or A15U_RS08230 or A15U_RS15280 or A15U_RS18845 or A15U_RS15810 or (WP_000133582.1 or A15U_RS07585) or (A15U_RS20490 or A15U_RS15810) | -
Hydrolysis of L-alanyl-L-glutamine | L-alanyl-L-glutamine + H2O <-> L-alanine + L-glutamine | cytosol | 3.4.11.23 | (WP_001018194.1 or A15U_RS19320) or A15U_RS20655 or A15U_RS08230 or A15U_RS15280 or A15U_RS18845 or A15U_RS15810 or (WP_000133582.1 or A15U_RS07585) or (A15U_RS15810 or A15U_RS20490) | -
Hydrolysis of L-alanyl-L-glutamate | L-alanyl-L-glutamate + H2O <-> L-alanine + L-glutamate | cytosol | 3.4.11.23 | (WP_001018194.1 or A15U_RS19320) or A15U_RS20655 or A15U_RS08230 or A15U_RS15280 or A15U_RS18845 or A15U_RS15810 or (A15U_RS07585 or WP_000133582.1) or (A15U_RS15810 or A15U_RS20490) | -
Hydrolysis of L-alanylglycine | L-alanylglycine + H2O <-> L-alanine + Glycine | cytosol | 3.4.11.23 | (WP_001018194.1 or A15U_RS19320) or A15U_RS20655 or A15U_RS08230 or A15U_RS15280 or A15U_RS18845 or A15U_RS15810 or (A15U_RS07585 or WP_000133582.1) or (A15U_RS15810 or A15U_RS20490) | -
Hydrolysis of L-alanyl-L-histidine | L-alanyl-L-histidine + H2O <-> L-alanine + L-histidine | cytosol | 3.4.11.23 | (WP_001018194.1 or A15U_RS19320) or A15U_RS20655 or A15U_RS08230 or A15U_RS15280 or A15U_RS18845 or A15U_RS15810 or (A15U_RS07585 or WP_000133582.1) or (A15U_RS15810 or A15U_RS20490) | -
Hydrolysis of L-alanyl-L-leucine | L-alanyl-L-leucine + H2O <-> L-alanine + L-leucine | cytosol | 3.4.11.23 | (WP_001018194.1 or A15U_RS19320) or A15U_RS20655 or A15U_RS08230 or A15U_RS15280 or A15U_RS18845 or A15U_RS15810 or (WP_000133582.1 or A15U_RS07585) or (A15U_RS15810 or A15U_RS20490) | -
Hydrolysis of L-alanyl-L-threonine | L-alanyl-L-threonine + H2O <-> L-alanine + L-threonine | cytosol | 3.4.11.23 | (A15U_RS19320 or WP_001018194.1) or A15U_RS20655 or A15U_RS08230 or A15U_RS15280 or A15U_RS18845 or A15U_RS15810 or (A15U_RS07585 or WP_000133582.1) or (A15U_RS20490 or A15U_RS15810) | -
Hydrolysis of L-methionyl-L-alanine | H2O + L-methionyl-L-alanine <-> L-alanine + L-methionine | cytosol | 3.4.11.23 | (A15U_RS19320 or WP_001018194.1) or A15U_RS20655 or A15U_RS08230 or A15U_RS15280 or A15U_RS18845 or A15U_RS15810 or (A15U_RS07585 or WP_000133582.1) or (A15U_RS15810 or A15U_RS20490) | -
Hydrolysis of Glycyl-L-methionine | Glycyl-L-methionine + H2O <-> Glycine + L-methionine | cytosol | 3.4.11.23 | (A15U_RS19320 or WP_001018194.1) or A15U_RS20655 or A15U_RS08230 or A15U_RS15280 or A15U_RS18845 or A15U_RS15810 or (A15U_RS07585 or WP_000133582.1) or (A15U_RS15810 or A15U_RS20490) | -
Hydrolysis of Glycyl-L-asparagine | Glycyl-L-asparagine + H2O <-> L-asparagine + Glycine | cytosol | 3.4.11.23 | (A15U_RS19320 or WP_001018194.1) or A15U_RS20655 or A15U_RS08230 or A15U_RS15280 or A15U_RS18845 or A15U_RS15810 or (A15U_RS07585 or WP_000133582.1) or (A15U_RS15810 or A15U_RS20490) | -
Hydrolysis of Glycyl-L-aspartate | Glycyl-L-aspartate + H2O <-> L-aspartate + Glycine | cytosol | 3.4.11.23 | (WP_001018194.1 or A15U_RS19320) or A15U_RS20655 or A15U_RS08230 or A15U_RS15280 or A15U_RS18845 or A15U_RS15810 or (A15U_RS07585 or WP_000133582.1) or (A15U_RS20490 or A15U_RS15810) | -
Hydrolysis of Glycyl-L-glutamine | Glycyl-L-glutamine + H2O <-> L-glutamine + Glycine | cytosol | 3.4.11.23 | (WP_001018194.1 or A15U_RS19320) or A15U_RS20655 or A15U_RS08230 or A15U_RS15280 or A15U_RS18845 or A15U_RS15810 or (A15U_RS07585 or WP_000133582.1) or (A15U_RS20490 or A15U_RS15810) | -
Hydrolysis of Glycyl-L-glutamate | Glycyl-L-glutamate + H2O <-> L-glutamate + Glycine | cytosol | 3.4.11.23 | (WP_001018194.1 or A15U_RS19320) or A15U_RS20655 or A15U_RS08230 or A15U_RS15280 or A15U_RS18845 or A15U_RS15810 or (WP_000133582.1 or A15U_RS07585) or (A15U_RS15810 or A15U_RS20490) | -
Hydrolysis of Glycylleucine | Glycylleucine + H2O <-> Glycine + L-leucine | cytosol | 3.4.11.2 | (A15U_RS19320 or WP_001018194.1) or A15U_RS20655 or A15U_RS08230 or A15U_RS15280 or A15U_RS18845 or A15U_RS15810 or (WP_000133582.1 or A15U_RS07585) or (A15U_RS20490 or A15U_RS15810) | -
Hydrolysis of Glycylphenylalanine | Glycylphenylalanine + H2O <-> Glycine + L-phenylalanine | cytosol | 3.4.11.2 | (A15U_RS19320 or WP_001018194.1) or A15U_RS20655 or A15U_RS08230 or A15U_RS15280 or A15U_RS18845 or A15U_RS15810 or (WP_000133582.1 or A15U_RS07585) or (A15U_RS15810 or A15U_RS20490) | -
Hydrolysis of Prolylglycine | Glycylproline + H2O <-> Glycine + L-proline | cytosol | 3.4.13.18 | (WP_001018194.1 or A15U_RS19320) or A15U_RS20655 or A15U_RS08230 or A15U_RS15280 or A15U_RS18845 or A15U_RS15810 or (A15U_RS07585 or WP_000133582.1) or (A15U_RS15810 or A15U_RS20490) | -
Hydrolysis of Glycyl-L-tyrosine | Glycyl-L-tyrosine + H2O <-> Glycine + L-tyrosine | cytosol | 3.4.11.23 | (A15U_RS19320 or WP_001018194.1) or A15U_RS20655 or A15U_RS08230 or A15U_RS15280 or A15U_RS18845 or A15U_RS15810 or (WP_000133582.1 or A15U_RS07585) or (A15U_RS15810 or A15U_RS20490) | -
Gly-Cys aminopeptidase | Gly-Cys + H2O -> L-cysteine + Glycine | cytosol | - | (A15U_RS19320 or WP_001018194.1) or A15U_RS20655 or A15U_RS08230 or A15U_RS15280 or A15U_RS18845 or A15U_RS15810 or (WP_000133582.1 or A15U_RS07585) or (A15U_RS15810 or A15U_RS20490) | -

Genes: WP_001018194.1, A15U_RS19320, A15U_RS20655, A15U_RS08230, A15U_RS15280, A15U_RS18845, A15U_RS15810, WP_000133582.1, A15U_RS07585, A15U_RS20490

Subsystem: Peptide metabolism